Glycosphingolipid biosynthesis - ganglio series in Bacteroides fragilis (strain ATCC 25285 / NCTC 9343)
Subsystem of Path2Models BMID000000141444, a genome-scale metabolic model of Bacteroides fragilis (strain ATCC 25285 / NCTC 9343). It holds 2 reactions and 10 genes.
The model assigns no subsystems; reactions are grouped by the KEGG pathway of their KEGG reaction, so a group may be only a fragment of its pathway. Arrows are two-way because the pipeline did not curate directions.

reaction | equation | compartment | EC | gene rule | PMID
(N-Acetylneuraminyl)-galactosylglucosylceramide N-acetylgalactosaminyltransferase | H(+) + UDP + beta-D-GalNAc-(1->4)-[alpha-Neu5Ac-(2->3)]-beta-D-Gal-(1->4)-beta-D-Glc-(1<->1')-Cer ⇌ UDP-N-acetyl-alpha-D-galactosamine + alpha-N-acetylneuraminyl-(2->3)-alpha-D-galactosyl-(1->4)-beta-D-glucosyl-(1<->1)-ceramide | intracellular | 2.4.1.165, 2.4.1.92 | BF0329 or BF0669 or BF0953 or BF1811 or BF1813 or BF2193 or BF3085 or BF3088 or BF3611 or BF4059 | -
N-Acetyl-D-galactosaminyl-(N-acetylneuraminyl)-D-galactosyl-D- glucosylceramide N-acetylhexosaminohydrolase | H2O + beta-D-GalNAc-(1->4)-[alpha-Neu5Ac-(2->3)]-beta-D-Gal-(1->4)-beta-D-Glc-(1<->1')-Cer ⇌ N-acetyl-D-galactosamine + alpha-N-acetylneuraminyl-(2->3)-alpha-D-galactosyl-(1->4)-beta-D-glucosyl-(1<->1)-ceramide | intracellular | 3.2.1.52 | BF0329 or BF0669 or BF0953 or BF1811 or BF1813 or BF2193 or BF3085 or BF3088 or BF3611 or BF4059 | -